UTI89 (PaulineGHG/aucomana): coenzyme A biosynthesis I (prokaryotic)
Organism: an organism or community that the file does not name
4 reactions and 3 genes.

1. phosphopantothenate-cysteine ligase
   (R)-4'-phosphopantothenate + L-cysteine + CTP -> H+ + (R)-4'-phosphopantothenoyl-L-cysteine + diphosphate + CMP  (cytosol)
   Genes: UTI89_C4183

2. flavoprotein affecting synthesis of DNA and pantothenate metabolism
   H+ + (R)-4'-phosphopantothenoyl-L-cysteine -> 4'-phosphopantetheine + CO2  (cytosol)
   Genes: UTI89_C4183

3. phosphopantetheine adenylyltransferase
   H+ + 4'-phosphopantetheine + ATP -> 3'-dephospho-CoA + diphosphate  (cytosol)
   Genes: UTI89_C4177

4. dephospho-CoA kinase
   3'-dephospho-CoA + ATP -> H+ + CoA + ADP  (cytosol)
   Genes: UTI89_C0111